Peptidoglycan biosynthesis in Candidatus Gastranaerophilales bacterium HUM_7
Subsystem of 1916228.0 (lanl/friendlyNets), a genome-scale metabolic model of Candidatus Gastranaerophilales bacterium HUM_7. It holds 7 reactions and 5 genes.
The model file names no subsystems; reactions are grouped by the subsystem or pathway that their identifiers have in BiGG, VMH, KEGG or MetaCyc, so a group may be only a fragment of its pathway.

1. UDP-N-acetylmuramoyl-L-alanyl-D-glutamyl-L-lysine:alanyl-D-alanine, EC 6.3.2.10
   Ala-Ala + UDP-N-acetylmuramoyl-L-alanyl-gamma-D-glutamyl-L-lysine + ATP => ADP + Phosphate + H+ + UDPMurAc(oyl-L-Ala-D-gamma-Glu-L-Lys-D-Ala-D-Ala)  (cytosol)
   Genes: DAA90110.1

2. UDPMurAc(oyl-L-Ala-D-gamma-Glu-L-Lys-D-Ala-D-Ala):undecaprenyl-phosphate phospho-N-acetylmuramoyl-pentapeptide-transferase, EC 2.7.8.13
   Undecaprenylphosphate + UDPMurAc(oyl-L-Ala-D-gamma-Glu-L-Lys-D-Ala-D-Ala) <=> UMP + MurAc(oyl-L-Ala-D-gamma-Glu-L-Lys-D-Ala-D-Ala)-diphospho- undecaprenol  (cytosol)
   Genes: DAA90109.1

3. UDP-N-acetylmuramoyl-L-alanyl-gamma-D-glutamyl-meso-2,6-diaminopimeloyl-D-alanyl-D-alanine:undecaprenyl-phosphate phospho-N-acetylmuramoyl-pentapeptide-transferase, EC 2.7.8.13
   UDP-N-acetylmuramoyl-L-alanyl-D-glutamyl-6-carboxy-L-lysyl-D-alanyl- D-alanine + Undecaprenylphosphate <=> UMP + Undecaprenyl-diphospho-N-acetylmuramoyl-L-alanyl-D-glutamyl-meso-2-6-diaminopimeloyl-D-alanyl-D-alanine  (cytosol)
   Genes: DAA90109.1

4. UDP-N-acetyl-D-glucosamine:undecaprenyl-diphospho-N-acetylmuramoyl-L-alanyl-gamma-D-glutamyl-meso-2,6-diaminopimeloyl-D-alanyl-D-alanine 4-beta-N-acetylglucosaminlytransferase, EC 2.4.1.227
   UDP-N-acetylglucosamine + Undecaprenyl-diphospho-N-acetylmuramoyl-L-alanyl-D-glutamyl-meso-2-6-diaminopimeloyl-D-alanyl-D-alanine <=> UDP + Undecaprenyl-diphospho-N-acetylmuramoyl--N-acetylglucosamine-L-ala-D-glu-meso-2-6-diaminopimeloyl-D-ala-D-ala  (cytosol)
   Genes: DAA90106.1

5. UDP-N-acetyl-D-glucosamine:N-acetyl-alpha-D-muramyl(oyl-L-Ala-gamma-D-Glu-L-Lys-D-Ala-D-Ala)-diphosphoundecaprenol 4-beta-N-acetylglucosaminlytransferase, EC 2.4.1.227
   UDP-N-acetylglucosamine + MurAc(oyl-L-Ala-D-gamma-Glu-L-Lys-D-Ala-D-Ala)-diphospho- undecaprenol <=> UDP + Undecaprenyl-diphospho-N-acetylmuramoyl-(N-acetylglucosamine)-L-alanyl-gamma-D-glutamyl-L-lysyl-D-alanyl-D-alanine  (cytosol)
   Genes: DAA90106.1

6. Undecaprenyl-diphospho-N-acetylmuramoyl-(N-acetylglucosamine)-L-alanyl-gamma-D-glutamyl-L-lysyl-D-alanyl-D-alanine:ammonia ligase (ADP-forming), EC 6.3.5.-
   Undecaprenyl-diphospho-N-acetylmuramoyl-(N-acetylglucosamine)-L-alanyl-gamma-D-glutamyl-L-lysyl-D-alanyl-D-alanine + ATP + NH3 => Undecaprenyl-diphospho-N-acetylmuramoyl-(N-acetylglucosamine)-L-alanyl-D-isoglutaminyl-L-lysyl-D-alanyl-D-alanine + ADP + Phosphate + H+  (cytosol)
   Genes: DAA89871.1

7. Undecaprenyl-diphosphate phosphohydrolase, EC 3.6.1.27
   H2O + Bactoprenyl diphosphate => Phosphate + 2 H+ + Undecaprenylphosphate  (cytosol)
   Genes: DAA96197.1

Genes: DAA90106.1, DAA90109.1, DAA89871.1, DAA90110.1, DAA96197.1